One subsystem of Bacillus_subtilis_subsp._subtilis_str._168_SEED_model (yw595/SEED), a genome-scale metabolic model of Bacillus subtilis subsp. subtilis str. 168: 3 reactions and 6 genes.
The model file names no subsystems; reactions are grouped by the subsystem or pathway that their identifiers have in BiGG, VMH, KEGG or MetaCyc, so a group may be only a fragment of its pathway.

reaction | equation | compartment | EC | gene rule | PMID
Glycerol:NADP+ oxidoreductase | NADP + Glycerol <-> NADPH + H+ + D-Glyceraldehyde | cytosol | 1.1.1.1 | (peg.3983) or (peg.953) | -
D-Glyceraldehyde:NAD+ oxidoreductase | H2O + NAD + D-Glyceraldehyde <-> NADH + 2 H+ + Glycerate | cytosol | 1.2.1.3 | (peg.3888) or (peg.1936) or (peg.3991) | -
ATP:glycerol 3-phosphotransferase | ATP + Glycerol <-> ADP + Glycerol-3-phosphate | cytosol | 2.7.1.30 | peg.929 | -

Subsystem: Glycerolipid metabolism